Other types of O-glycan biosynthesis - Cellulomonas sp. PSBB021
KEGG pathway cez00514
Organism: Cellulomonas sp. PSBB021 (Prokaryotes > Bacteria > Actinomycetota > Cellulomonas)
Projected from a reference pathway through KEGG orthologs, so not all of it need apply to this organism.
Class: Metabolism > Glycan biosynthesis and metabolism

## Reactions
* Dolichyl phosphate D-mannose + [Protein]-L-serine <=> Dolichyl phosphate + G13027 (R07620, EC 2.4.1.109). Catalysed by dolichyl-phosphate-mannose-protein mannosyltransferase: CBP52_16975.
